One subsystem of Citrobacter_portucalensis_Metacyc (JunGeng/Microbiota-D3), a genome-scale metabolic model of Citrobacter portucalensis: 6 reactions and 7 genes.

1. serine hydroxymethyltransferase;5,10-methylenetetrahydrofolate:glycine hydroxymethyltransferase, EC 2.1.2.1
   L-serine + H4PteGlun <=> glycine + (-)CH2H4folate + H2O  (system)
   Genes: WP_079935298.1

2. glycerate 2-kinase, EC 2.7.1.165
   ATP + (R)-glycerate => 2-phospho-D-glycerate + ADP + H+  (system)
   Genes: garK [WP_032934186.1] or WP_079934188.1

3. 2,3-bisphosphoglycerate-dependent phosphoglycerate mutase, EC 5.4.2.11
   2-phospho-D-glycerate <=> 3-phospho-D-glycerate  (system)
   Genes: gpmA [WP_003022999.1]

4. enolase;phosphoglycerate enolase;phosphopyruvate hydratase, EC 4.2.1.11
   2-phospho-D-glycerate <=> phosphoenolpyruvate + H2O  (system)
   Genes: eno [WP_003034129.1]

5. phosphoenolpyruvate carboxylase, EC 4.1.1.31
   hydrogencarbonate + phosphoenolpyruvate => oxaloacetate + phosphate  (system)
   Genes: WP_003825139.1

6. malate dehydrogenase;malate dehydrogenase (NAD-linked);malate dehydrogenase (NAD), EC 1.1.1.37
   (S)-malate + NAD+ <=> NADH + oxaloacetate + H+  (system)
   Genes: mdh [WP_008785953.1]

Subsystem: formaldehyde assimilation I (serine pathway)